Shewanella frigidimarina NCIMB 400 SEED model (ModelSEED/ProjectNotebooks): Butanol Biosynthesis
Organism: Shewanella frigidimarina NCIMB 400
3 reactions and 6 genes.

- (S)-3-Hydroxybutyryl-CoA <-> H2O + Crotonyl-CoA in the cytosol. (S)-3-Hydroxybutanoyl-CoA hydro-lyase (EC 4.2.1.17), encoded by (peg.13) or (peg.2566) or (peg.3203) or (peg.3345).
- Acetyl-CoA + Formate <-> CoA + Pyruvate in the cytosol. Acetyl-CoA:formate C-acetyltransferase (EC 2.3.1.54), encoded by peg.2378.
- NADH + H+ + Butanal <-> NAD + n-Butanol in the cytosol. rxn02527 (EC 1.1.1.-), encoded by peg.73.

Genes: peg.13, peg.2566, peg.3203, peg.3345, peg.2378, peg.73